Isolated in Homo sapiens (part 1 of 2)
Subsystem of ecModel_batch (SysBioChalmers/EnzymeConstrained_humanModels), a genome-scale metabolic model of Homo sapiens. It holds 386 reactions and 377 genes.

- cocaine [cytosol] + H2O [cytosol] + 1.1958e-07 prot_O00748 [extracellular] => benzoate [cytosol] + ecgonine-methyl ester [cytosol] + H+ [cytosol]. (No1), encoded by CES2.
- cocaine [endoplasmic reticulum] + H2O [endoplasmic reticulum] + 1.1958e-07 prot_O00748 [extracellular] => benzoate [endoplasmic reticulum] + ecgonine-methyl ester [endoplasmic reticulum] + H+ [endoplasmic reticulum]. (No1), encoded by CES2.
- hippurate + SAM => pmet_HMR_9474 in the cytosol. (arm), encoded by COMT or LRRC51 or TOMT.
- 0.00028058 prot_P21964 [extracellular] + pmet_HMR_9474 [cytosol] => O-methylhippurate [cytosol] + SAH [cytosol]. (No1), encoded by COMT.
- 0.00028058 prot_Q8WZ04 [extracellular] + pmet_HMR_9474 [cytosol] => O-methylhippurate [cytosol] + SAH [cytosol]. (No2), encoded by LRRC51.
- gamma-glutamyl-beta-cyanoalanine + H2O => pmet_HMR_9571 in the extracellular. (arm), encoded by GGT5 or GGT1 or GGT7 or GGTLC3.
- 2.4155e-07 prot_P36269 + pmet_HMR_9571 => glutamate + H+ + L-3-cyanoalanine in the extracellular. (No1), encoded by GGT5.
- glutamate + 2 H+ + L-3-cyanoalanine => pmet_HMR_9572 in the extracellular. (arm), encoded by GGT5 or GGT1 or GGT7 or GGTLC3.
- 2.4155e-07 prot_P36269 + pmet_HMR_9572 => CO2 + gamma-glutamyl-3-aminopropiononitrile + H2O in the extracellular. (No1), encoded by GGT5.
- 2.4155e-07 prot_P19440 + pmet_HMR_9572 => CO2 + gamma-glutamyl-3-aminopropiononitrile + H2O in the extracellular. (No2), encoded by GGT1.
- 2.4155e-07 prot_Q9UJ14 + pmet_HMR_9572 => CO2 + gamma-glutamyl-3-aminopropiononitrile + H2O in the extracellular. (No3), encoded by GGT7.
- 2.4155e-07 prot_B5MD39 + pmet_HMR_9572 => CO2 + gamma-glutamyl-3-aminopropiononitrile + H2O in the extracellular. (No4), encoded by GGTLC3.
- 2.4155e-07 prot_P19440 + pmet_HMR_9571 => glutamate + H+ + L-3-cyanoalanine in the extracellular. (No2), encoded by GGT1.
- 2.4155e-07 prot_Q9UJ14 + pmet_HMR_9571 => glutamate + H+ + L-3-cyanoalanine in the extracellular. (No3), encoded by GGT7.
- 2.4155e-07 prot_B5MD39 + pmet_HMR_9571 => glutamate + H+ + L-3-cyanoalanine in the extracellular. (No4), encoded by GGTLC3.
- [phosphorylase A] + 4 H2O => 2 [phosphorylase B] + 4 Pi in the cytosol. HMR_9489 (EC 3.1.3.17), no gene assigned.
- 2 [phosphorylase B] + 4 ATP => pmet_HMR_9488 in the cytosol. (arm), encoded by PHKA2 or CALM2 or PHKG2 or CALM3 or CALM1.
- pmet_HMR_9488 [cytosol] + 1.1455e-05 prot_P46019 [extracellular] => [phosphorylase A] [cytosol] + 4 ADP [cytosol]. (No1), encoded by PHKA2.
- pmet_HMR_9488 [cytosol] + 1.1455e-05 prot_P0DP24 [extracellular] => [phosphorylase A] [cytosol] + 4 ADP [cytosol]. (No2), encoded by CALM2.
- pmet_HMR_9488 [cytosol] + 1.1455e-05 prot_P15735 [extracellular] => [phosphorylase A] [cytosol] + 4 ADP [cytosol]. (No3), encoded by PHKG2.
- pmet_HMR_9488 [cytosol] + 1.1455e-05 prot_P0DP25 [extracellular] => [phosphorylase A] [cytosol] + 4 ADP [cytosol]. (No4), encoded by CALM3.
- pmet_HMR_9488 [cytosol] + 1.1455e-05 prot_P0DP23 [extracellular] => [phosphorylase A] [cytosol] + 4 ADP [cytosol]. (No5), encoded by CALM1.
- [myosin light chain]-phosphate + H2O => m00190c + Pi in the cytosol. HMR_9494 (EC 3.1.3.53), no gene assigned.
- m00190c + ATP => pmet_HMR_9493 in the cytosol. (arm), encoded by MYLK or OBSL1.
- pmet_HMR_9493 [cytosol] + 5.3729e-05 prot_Q15746 [extracellular] => [myosin light chain]-phosphate [cytosol] + ADP [cytosol]. (No1), encoded by MYLK.
- pmet_HMR_9493 [cytosol] + 5.3729e-05 prot_O75147 [extracellular] => [myosin light chain]-phosphate [cytosol] + ADP [cytosol]. (No2), encoded by OBSL1.
- [pyruvate dehydrogenase (acetyl transferring)]-phosphate + H2O => pmet_HMR_9516 in the cytosol. (arm), encoded by PDP1 or PDP2.
- pmet_HMR_9516 [cytosol] + 4.8309e-05 prot_Q9P0J1 [extracellular] => [pyruvate dehydrogenase (acetyl transferring)] [cytosol] + Pi [cytosol]. (No1), encoded by PDP1.
- [pyruvate dehydrogenase (acetyl transferring)] + ATP => pmet_HMR_9517 in the cytosol. (arm), encoded by PDK2 or PDK3 or PDK1.
- pmet_HMR_9517 [cytosol] + 8.8183e-05 prot_Q15119 [extracellular] => [pyruvate dehydrogenase (acetyl transferring)]-phosphate [cytosol] + ADP [cytosol] + H+ [cytosol]. (No1), encoded by PDK2.
- pmet_HMR_9517 [cytosol] + 8.8183e-05 prot_Q15120 [extracellular] => [pyruvate dehydrogenase (acetyl transferring)]-phosphate [cytosol] + ADP [cytosol] + H+ [cytosol]. (No2), encoded by PDK3.
- pmet_HMR_9517 [cytosol] + 8.8183e-05 prot_Q15118 [extracellular] => [pyruvate dehydrogenase (acetyl transferring)]-phosphate [cytosol] + ADP [cytosol] + H+ [cytosol]. (No3), encoded by PDK1.
- pmet_HMR_9516 [cytosol] + 4.8309e-05 prot_Q9P2J9 [extracellular] => [pyruvate dehydrogenase (acetyl transferring)] [cytosol] + Pi [cytosol]. (No2), encoded by PDP2.
- GTP [cytosol] + L-hydroxylysine [cytosol] + 0.00019984 prot_A2RU49 [extracellular] => GDP [cytosol] + 5-Phosphonooxy-L-lysine [cytosol]. (No1), encoded by HYKK.
- H2O [cytosol] + 5-Phosphonooxy-L-lysine [cytosol] + 0.0086806 prot_Q8IUZ5 [extracellular] => 2-aminoadipate 6-semialdehyde [cytosol] + H+ [cytosol] + NH3 [cytosol] + Pi [cytosol]. (No1), encoded by PHYKPL.
- GDP [cytosol] + 5-Phosphonooxy-L-lysine [cytosol] + 2.5253e-06 prot_A2RU49 [extracellular] => GTP [cytosol] + L-hydroxylysine [cytosol]. (reversible) (No1), encoded by HYKK.
- [protein] + ATP => pmet_HMR_9577 in the cytosol. (arm), encoded by (TGFBR1 and TGFBR2) or (IKBKB and CHUK) or (CSNK2A2 and CSNK2A1) or (CDK8 and CDK19) or (RAF1 and BRAF) or CAMKK1 or PRKAR2B or MAP3K14 or MAP3K9 or CDKL3 or MARK4 or CDK11A or DYRK4 or MAP4K3 or MAP4K5 or CLK1 or PRKCH or VRK2 or MAP2K3 or DAPK2 or TRIO or MAPK9 or EIF2AK2 or CDK14 or CAMK2B or RIOK2 or CDK17 or WNK1 or HIPK2 or PKN2 or MAP2K4 or SLK or CDK13 or PRKCZ or ROCK1 or MAST4 or MAPK6 or TESK2 or CSNK2A2 or MAP4K4 or RPS6KA2 or PRKACA or SPEG or MARK2 or STK10 or MAP3K13 or NUAK1 or MARK3 or MAP2K7 or ARAF or MKNK1 or MOK or STK17B or ULK2 or MAP3K4 or MAST2 or EIF2AK1 or NLK or AURKA or MAPKAPK5 or MAP3K20 or MAP3K1 or SRPK1 or CDC7 or MAST3 or MKNK2 or MAPK1 or CDKL1 or VRK1 or RPS6KA5 or STK4 or CSNK2A1 or RIOK3 or PIM2 or CDK16 or STK24 or MAPK3 or SGK3 or RIPK2 or STK3 or DMPK or VRK3 or AURKC or DYRK1B or AKT2 or PRKD2 or MAST1 or CDK6 or PRKAG2 or LIMK1 or TESK1 or MAPK8 or BMPR1A or MAP3K8 or RPS6KB1 or PRKAR1A or HIPK3 or CAMKK2 or MAPK14 or STK38 or CILK1 or PRP4K or TTK or CERT1 or CLK4 or CSNK1A1 or PRKAR2A or NEK11 or MAPKAPK3 or ACVR2B or NEK4 or ACVR1 or STK16 or PASK or STK25 or PRKD3 or AAK1 or AKT3 or NEK2 or RPS6KA1 or STK11 or SGK1 or NEK6 or NEK9 or MASTL or ACVR2A or CIT or PKN1 or CDK2 or RIOK1 or GTF2F1 or STK35 or WNK4 or MAP2K2 or DYRK2 or PKMYT1 or EIF2AK4 or PRKCSH or STK33 or PAK4 or MAP3K10 or LATS1 or PRKAB2 or PRKAA1 or DSTYK or CSNK1G2 or CDK7 or IRAK2 or CAMK1 or ROCK2 or STK26 or TAOK3 or SRPK2 or MAP3K7 or CDK4 or ACVR1B or NEK3 or RPS6KC1 or CDK9 or PRPF4 or PIM1 or RIPK1 or NEK1 or MAP2K5 or ENSG00000137843 or CDK15 or BMP2K or MAP3K12 or TSSK4 or ULK3 or PDPK1 or MINK1 or CSNK1D or AKT1 or PLK4 or MAP3K6 or PRKACB or DYRK3 or MAP3K21 or CDC42BPA or CAMK2D or PLK2 or TLK2 or CASK or TAF1 or CAMK2G or PAK1 or ATM or CHEK1 or TAOK2 or LATS2 or CSNK1G3 or NEK7 or UHMK1 or CAMK4 or PRKCA or LRRK1 or TNIK or CDK20 or MAPK13 or BUB1B or SMG1 or DYRK1A or PINK1 or PSKH1 or PKN3 or BRSK1 or TAOK1 or SIK3 or NEK8 or RPS6KA4 or PRKAA2 or TSSK3 or MAPKAPK2 or HIPK1 or STK36 or NUAK2 or PRKCI or SNRK or PRKCD or STK17A or CDK5 or FASTK or MELK or STK32C or ILK or WEE1 or MAPK7 or PLK1 or CDK12 or DAPK3 or ULK4 or MAP4K2 or PBK or MLKL or MAP2K1 or CSNK1G1 or BUB1 or MAP3K2 or SIK2 or CDK1 or DCLK2 or PRKCE or CDC42BPG or EIF2AK3 or TP53RK or OXSR1 or MAP3K11 or PLK3 or ATR or RPS6KB2 or CLK2 or ULK1 or RPS6KA3 or TSSK6 or ERN1 or GAK or AURKB or CLK3 or PAK2 or MAPK15 or LIMK2 or CAMK1D or RIPK4 or TBK1 or CHEK2 or PRKX or IRAK1 or SRPK3 or CDK10 or MAPK11 or BCR or MAPK12 or PRKAR1B or PIK3R4 or DAPK1 or MAP3K5 or IRAK4 or PIM3 or TLK1 or STK39 or CDC42BPB or MAP3K3 or BMPR2 or WHR1 or CSNK2B or STK38L or CSNK1E or CDK11B or CDK3 or PRKDC or IKBKE.
- pmet_HMR_9577 [cytosol] + 2.8058e-05 prot_P36897 [extracellular] + 2.8058e-05 prot_P37173 [extracellular] => ADP [cytosol] + phosphoprotein [cytosol]. (No1), encoded by TGFBR1 and TGFBR2.
- H2O + phosphoprotein => pmet_HMR_9578 in the cytosol. (arm), encoded by (PPP3CA and PPP3R1) or (PPP2R1A and PPP2CA) or (PPP2CB and PPP2R1A and PPP2R2A) or PPP5C or PHLPP2 or CTDP1 or PPP2R3A or PPP2R2C or DUSP12 or PHLPP1 or SSH1 or PPM1F or CDKN3 or PPM1A or PPP3CB or DUSP3 or PTPMT1 or DUSP16 or EPM2A or DUSP22 or PPM1G or PPP6C or PPP1R3C or DUSP1 or DUSP4 or PPP3CC or RPAP2 or STYXL1 or ILKAP or PPP2R1B or PPM1B or DUSP5 or DUSP6 or SSH2 or DUSP10 or DUSP11 or CTDSP1 or CTDSPL or PPP4C or DUSP23 or SSU72 or PPM1K or DUSP7 or PPM1M or UBLCP1 or DUSP18 or ENSG00000167393 or PPM1D or PPP1CA or SSH3 or CTDSP2 or PPP1R2 or PPP1CC or DUSP28 or PPP1CB or PGAM5 or DUSP14.
- pmet_HMR_9578 [cytosol] + 1.634e-06 prot_P63098 [extracellular] + 1.634e-06 prot_Q08209 [extracellular] => [protein] [cytosol] + Pi [cytosol]. (No1), encoded by PPP3CA and PPP3R1.
- pmet_HMR_9578 [cytosol] + 1.634e-06 prot_P30153 [extracellular] + 1.634e-06 prot_P67775 [extracellular] => [protein] [cytosol] + Pi [cytosol]. (No2), encoded by PPP2R1A and PPP2CA.
- pmet_HMR_9578 [cytosol] + 1.634e-06 prot_P30153 [extracellular] + 1.634e-06 prot_P62714 [extracellular] + 1.634e-06 prot_P63151 [extracellular] => [protein] [cytosol] + Pi [cytosol]. (No3), encoded by PPP2CB and PPP2R1A and PPP2R2A.
- pmet_HMR_9578 [cytosol] + 1.634e-06 prot_P53041 [extracellular] => [protein] [cytosol] + Pi [cytosol]. (No4), encoded by PPP5C.
- pmet_HMR_9578 [cytosol] + 1.634e-06 prot_Q6ZVD8 [extracellular] => [protein] [cytosol] + Pi [cytosol]. (No5), encoded by PHLPP2.
- pmet_HMR_9578 [cytosol] + 1.634e-06 prot_Q9Y5B0 [extracellular] => [protein] [cytosol] + Pi [cytosol]. (No6), encoded by CTDP1.
- pmet_HMR_9578 [cytosol] + 2.8607e-07 prot_Q06190 [extracellular] => [protein] [cytosol] + Pi [cytosol]. (No7), encoded by PPP2R3A.
- pmet_HMR_9578 [cytosol] + 2.8607e-07 prot_Q9Y2T4 [extracellular] => [protein] [cytosol] + Pi [cytosol]. (No8), encoded by PPP2R2C.
- 1.0767e-06 prot_Q9UNI6 [extracellular] + pmet_HMR_9578 [cytosol] => [protein] [cytosol] + Pi [cytosol]. (No9), encoded by DUSP12.
- pmet_HMR_9578 [cytosol] + 1.634e-06 prot_O60346 [extracellular] => [protein] [cytosol] + Pi [cytosol]. (No10), encoded by PHLPP1.
- 1.0767e-06 prot_Q8WYL5 [extracellular] + pmet_HMR_9578 [cytosol] => [protein] [cytosol] + Pi [cytosol]. (No11), encoded by SSH1.
- pmet_HMR_9578 [cytosol] + 1.634e-06 prot_P49593 [extracellular] => [protein] [cytosol] + Pi [cytosol]. (No12), encoded by PPM1F.
- 1.0767e-06 prot_Q16667 [extracellular] + pmet_HMR_9578 [cytosol] => [protein] [cytosol] + Pi [cytosol]. (No13), encoded by CDKN3.
- pmet_HMR_9578 [cytosol] + 1.634e-06 prot_P35813 [extracellular] => [protein] [cytosol] + Pi [cytosol]. (No14), encoded by PPM1A.
- pmet_HMR_9578 [cytosol] + 1.634e-06 prot_P16298 [extracellular] => [protein] [cytosol] + Pi [cytosol]. (No15), encoded by PPP3CB.
- 1.0767e-06 prot_P51452 [extracellular] + pmet_HMR_9578 [cytosol] => [protein] [cytosol] + Pi [cytosol]. (No16), encoded by DUSP3.
- 1.0767e-06 prot_Q8WUK0 [extracellular] + pmet_HMR_9578 [cytosol] => [protein] [cytosol] + Pi [cytosol]. (No17), encoded by PTPMT1.
- 1.0767e-06 prot_Q9BY84 [extracellular] + pmet_HMR_9578 [cytosol] => [protein] [cytosol] + Pi [cytosol]. (No18), encoded by DUSP16.
- 2.8607e-07 prot_O95278 [extracellular] + pmet_HMR_9578 [cytosol] => [protein] [cytosol] + Pi [cytosol]. (No19), encoded by EPM2A.
- 1.0767e-06 prot_Q9NRW4 [extracellular] + pmet_HMR_9578 [cytosol] => [protein] [cytosol] + Pi [cytosol]. (No20), encoded by DUSP22.
- pmet_HMR_9578 [cytosol] + 1.634e-06 prot_O15355 [extracellular] => [protein] [cytosol] + Pi [cytosol]. (No21), encoded by PPM1G.
- pmet_HMR_9578 [cytosol] + 1.634e-06 prot_O00743 [extracellular] => [protein] [cytosol] + Pi [cytosol]. (No22), encoded by PPP6C.
- 2.8607e-07 prot_Q9UQK1 [extracellular] + pmet_HMR_9578 [cytosol] => [protein] [cytosol] + Pi [cytosol]. (No23), encoded by PPP1R3C.
- 1.0767e-06 prot_P28562 [extracellular] + pmet_HMR_9578 [cytosol] => [protein] [cytosol] + Pi [cytosol]. (No24), encoded by DUSP1.
- 1.0767e-06 prot_Q13115 [extracellular] + pmet_HMR_9578 [cytosol] => [protein] [cytosol] + Pi [cytosol]. (No25), encoded by DUSP4.
- pmet_HMR_9578 [cytosol] + 1.634e-06 prot_P48454 [extracellular] => [protein] [cytosol] + Pi [cytosol]. (No26), encoded by PPP3CC.
- pmet_HMR_9578 [cytosol] + 1.634e-06 prot_Q8IXW5 [extracellular] => [protein] [cytosol] + Pi [cytosol]. (No27), encoded by RPAP2.
- 2.8607e-07 prot_Q9Y6J8 [extracellular] + pmet_HMR_9578 [cytosol] => [protein] [cytosol] + Pi [cytosol]. (No28), encoded by STYXL1.
- pmet_HMR_9578 [cytosol] + 1.634e-06 prot_Q9H0C8 [extracellular] => [protein] [cytosol] + Pi [cytosol]. (No29), encoded by ILKAP.
- pmet_HMR_9578 [cytosol] + 2.8607e-07 prot_P30154 [extracellular] => [protein] [cytosol] + Pi [cytosol]. (No30), encoded by PPP2R1B.
- pmet_HMR_9578 [cytosol] + 1.634e-06 prot_O75688 [extracellular] => [protein] [cytosol] + Pi [cytosol]. (No31), encoded by PPM1B.
- 1.0767e-06 prot_Q16690 [extracellular] + pmet_HMR_9578 [cytosol] => [protein] [cytosol] + Pi [cytosol]. (No32), encoded by DUSP5.
- 1.0767e-06 prot_Q16828 [extracellular] + pmet_HMR_9578 [cytosol] => [protein] [cytosol] + Pi [cytosol]. (No33), encoded by DUSP6.
- 1.0767e-06 prot_Q76I76 [extracellular] + pmet_HMR_9578 [cytosol] => [protein] [cytosol] + Pi [cytosol]. (No34), encoded by SSH2.
- 1.0767e-06 prot_Q9Y6W6 [extracellular] + pmet_HMR_9578 [cytosol] => [protein] [cytosol] + Pi [cytosol]. (No35), encoded by DUSP10.
- 2.8607e-07 prot_O75319 [extracellular] + pmet_HMR_9578 [cytosol] => [protein] [cytosol] + Pi [cytosol]. (No36), encoded by DUSP11.
- pmet_HMR_9578 [cytosol] + 1.634e-06 prot_Q9GZU7 [extracellular] => [protein] [cytosol] + Pi [cytosol]. (No37), encoded by CTDSP1.
- pmet_HMR_9578 [cytosol] + 1.634e-06 prot_O15194 [extracellular] => [protein] [cytosol] + Pi [cytosol]. (No38), encoded by CTDSPL.
- pmet_HMR_9578 [cytosol] + 1.634e-06 prot_P60510 [extracellular] => [protein] [cytosol] + Pi [cytosol]. (No39), encoded by PPP4C.
- 1.0767e-06 prot_Q9BVJ7 [extracellular] + pmet_HMR_9578 [cytosol] => [protein] [cytosol] + Pi [cytosol]. (No40), encoded by DUSP23.
- pmet_HMR_9578 [cytosol] + 1.634e-06 prot_Q9NP77 [extracellular] => [protein] [cytosol] + Pi [cytosol]. (No41), encoded by SSU72.
- pmet_HMR_9578 [cytosol] + 1.634e-06 prot_Q8N3J5 [extracellular] => [protein] [cytosol] + Pi [cytosol]. (No42), encoded by PPM1K.
- 1.0767e-06 prot_Q16829 [extracellular] + pmet_HMR_9578 [cytosol] => [protein] [cytosol] + Pi [cytosol]. (No43), encoded by DUSP7.
- pmet_HMR_9578 [cytosol] + 1.634e-06 prot_Q96MI6 [extracellular] => [protein] [cytosol] + Pi [cytosol]. (No44), encoded by PPM1M.
- pmet_HMR_9578 [cytosol] + 1.634e-06 prot_Q8WVY7 [extracellular] => [protein] [cytosol] + Pi [cytosol]. (No45), encoded by UBLCP1.
- 1.0767e-06 prot_Q8NEJ0 [extracellular] + pmet_HMR_9578 [cytosol] => [protein] [cytosol] + Pi [cytosol]. (No46), encoded by DUSP18.
- pmet_HMR_9578 [cytosol] + 2.8607e-07 prot_Q9Y5P8 [extracellular] => [protein] [cytosol] + Pi [cytosol]. (No47), encoded by ENSG00000167393.
- pmet_HMR_9578 [cytosol] + 1.634e-06 prot_O15297 [extracellular] => [protein] [cytosol] + Pi [cytosol]. (No48), encoded by PPM1D.
- pmet_HMR_9578 [cytosol] + 1.634e-06 prot_P62136 [extracellular] => [protein] [cytosol] + Pi [cytosol]. (No49), encoded by PPP1CA.
- 1.0767e-06 prot_Q8TE77 [extracellular] + pmet_HMR_9578 [cytosol] => [protein] [cytosol] + Pi [cytosol]. (No50), encoded by SSH3.
- pmet_HMR_9577 [cytosol] + 2.8058e-05 prot_O14920 [extracellular] + 2.8058e-05 prot_O15111 [extracellular] => ADP [cytosol] + phosphoprotein [cytosol]. (No2), encoded by IKBKB and CHUK.
- pmet_HMR_9577 [cytosol] + 1.7361 prot_P19784 [extracellular] + 1.7361 prot_P68400 [extracellular] => ADP [cytosol] + phosphoprotein [cytosol]. (No3), encoded by CSNK2A2 and CSNK2A1.
- pmet_HMR_9577 [cytosol] + 0.00099206 prot_P49336 [extracellular] + 0.00099206 prot_Q9BWU1 [extracellular] => ADP [cytosol] + phosphoprotein [cytosol]. (No4), encoded by CDK8 and CDK19.
- pmet_HMR_9577 [cytosol] + 1.7361 prot_P04049 [extracellular] + 1.7361 prot_P15056 [extracellular] => ADP [cytosol] + phosphoprotein [cytosol]. (No5), encoded by RAF1 and BRAF.
- pmet_HMR_9577 [cytosol] + 2.8058e-05 prot_Q8N5S9 [extracellular] => ADP [cytosol] + phosphoprotein [cytosol]. (No6), encoded by CAMKK1.
- pmet_HMR_9577 [cytosol] + 2.1368e-06 prot_P31323 [extracellular] => ADP [cytosol] + phosphoprotein [cytosol]. (No7), encoded by PRKAR2B.
- pmet_HMR_9577 [cytosol] + 0.0010684 prot_Q99558 [extracellular] => ADP [cytosol] + phosphoprotein [cytosol]. (No8), encoded by MAP3K14.
- pmet_HMR_9577 [cytosol] + 0.0010684 prot_P80192 [extracellular] => ADP [cytosol] + phosphoprotein [cytosol]. (No9), encoded by MAP3K9.
- pmet_HMR_9577 [cytosol] + 0.00099206 prot_Q8IVW4 [extracellular] => ADP [cytosol] + phosphoprotein [cytosol]. (No10), encoded by CDKL3.
- pmet_HMR_9577 [cytosol] + 1.7361 prot_Q96L34 [extracellular] => ADP [cytosol] + phosphoprotein [cytosol]. (No11), encoded by MARK4.
- pmet_HMR_9577 [cytosol] + 0.00099206 prot_Q9UQ88 [extracellular] => ADP [cytosol] + phosphoprotein [cytosol]. (No12), encoded by CDK11A.
- 5.291e-05 prot_Q9NR20 [extracellular] + pmet_HMR_9577 [cytosol] => ADP [cytosol] + phosphoprotein [cytosol]. (No13), encoded by DYRK4.
- pmet_HMR_9577 [cytosol] + 1.7361 prot_Q8IVH8 [extracellular] => ADP [cytosol] + phosphoprotein [cytosol]. (No14), encoded by MAP4K3.
- pmet_HMR_9577 [cytosol] + 1.7361 prot_Q9Y4K4 [extracellular] => ADP [cytosol] + phosphoprotein [cytosol]. (No15), encoded by MAP4K5.
- 5.291e-05 prot_P49759 [extracellular] + pmet_HMR_9577 [cytosol] => ADP [cytosol] + phosphoprotein [cytosol]. (No16), encoded by CLK1.
- pmet_HMR_9577 [cytosol] + 2.8058e-05 prot_P24723 [extracellular] => ADP [cytosol] + phosphoprotein [cytosol]. (No17), encoded by PRKCH.
- pmet_HMR_9577 [cytosol] + 1.7361 prot_Q86Y07 [extracellular] => ADP [cytosol] + phosphoprotein [cytosol]. (No18), encoded by VRK2.
- 0.003268 prot_P46734 [extracellular] + pmet_HMR_9577 [cytosol] => ADP [cytosol] + phosphoprotein [cytosol]. (No19), encoded by MAP2K3.
- pmet_HMR_9577 [cytosol] + 1.7361 prot_Q9UIK4 [extracellular] => ADP [cytosol] + phosphoprotein [cytosol]. (No20), encoded by DAPK2.
- pmet_HMR_9577 [cytosol] + 1.7361 prot_O75962 [extracellular] => ADP [cytosol] + phosphoprotein [cytosol]. (No21), encoded by TRIO.
- pmet_HMR_9577 [cytosol] + 0.00028345 prot_P45984 [extracellular] => ADP [cytosol] + phosphoprotein [cytosol]. (No22), encoded by MAPK9.
- pmet_HMR_9577 [cytosol] + 5.0505e-06 prot_P19525 [extracellular] => ADP [cytosol] + phosphoprotein [cytosol]. (No23), encoded by EIF2AK2.
- pmet_HMR_9577 [cytosol] + 0.00099206 prot_O94921 [extracellular] => ADP [cytosol] + phosphoprotein [cytosol]. (No24), encoded by CDK14.
- pmet_HMR_9577 [cytosol] + 2.8058e-05 prot_Q13554 [extracellular] => ADP [cytosol] + phosphoprotein [cytosol]. (No25), encoded by CAMK2B.
- pmet_HMR_9577 [cytosol] + 1.7361 prot_Q9BVS4 [extracellular] => ADP [cytosol] + phosphoprotein [cytosol]. (No26), encoded by RIOK2.
- pmet_HMR_9577 [cytosol] + 0.00099206 prot_Q00537 [extracellular] => ADP [cytosol] + phosphoprotein [cytosol]. (No27), encoded by CDK17.
- pmet_HMR_9577 [cytosol] + 1.7361 prot_Q9H4A3 [extracellular] => ADP [cytosol] + phosphoprotein [cytosol]. (No28), encoded by WNK1.
- pmet_HMR_9577 [cytosol] + 1.7361 prot_Q9H2X6 [extracellular] => ADP [cytosol] + phosphoprotein [cytosol]. (No29), encoded by HIPK2.
- pmet_HMR_9577 [cytosol] + 2.8058e-05 prot_Q16513 [extracellular] => ADP [cytosol] + phosphoprotein [cytosol]. (No30), encoded by PKN2.
- 0.003268 prot_P45985 [extracellular] + pmet_HMR_9577 [cytosol] => ADP [cytosol] + phosphoprotein [cytosol]. (No31), encoded by MAP2K4.
- pmet_HMR_9577 [cytosol] + 1.7361 prot_Q9H2G2 [extracellular] => ADP [cytosol] + phosphoprotein [cytosol]. (No32), encoded by SLK.
- pmet_HMR_9577 [cytosol] + 0.00099206 prot_Q14004 [extracellular] => ADP [cytosol] + phosphoprotein [cytosol]. (No33), encoded by CDK13.
- pmet_HMR_9577 [cytosol] + 2.8058e-05 prot_Q05513 [extracellular] => ADP [cytosol] + phosphoprotein [cytosol]. (No34), encoded by PRKCZ.
- pmet_HMR_9577 [cytosol] + 1.7361 prot_Q13464 [extracellular] => ADP [cytosol] + phosphoprotein [cytosol]. (No35), encoded by ROCK1.
- pmet_HMR_9577 [cytosol] + 1.7361 prot_O15021 [extracellular] => ADP [cytosol] + phosphoprotein [cytosol]. (No36), encoded by MAST4.
- pmet_HMR_9577 [cytosol] + 0.00028345 prot_Q16659 [extracellular] => ADP [cytosol] + phosphoprotein [cytosol]. (No37), encoded by MAPK6.
- 5.291e-05 prot_Q96S53 [extracellular] + pmet_HMR_9577 [cytosol] => ADP [cytosol] + phosphoprotein [cytosol]. (No38), encoded by TESK2.
- pmet_HMR_9577 [cytosol] + 1.7361 prot_P19784 [extracellular] => ADP [cytosol] + phosphoprotein [cytosol]. (No39), encoded by CSNK2A2.
- pmet_HMR_9577 [cytosol] + 1.7361 prot_O95819 [extracellular] => ADP [cytosol] + phosphoprotein [cytosol]. (No40), encoded by MAP4K4.
- pmet_HMR_9577 [cytosol] + 1.7361 prot_Q15349 [extracellular] => ADP [cytosol] + phosphoprotein [cytosol]. (No41), encoded by RPS6KA2.
- pmet_HMR_9577 [cytosol] + 1.4172e-05 prot_P17612 [extracellular] => ADP [cytosol] + phosphoprotein [cytosol]. (No42), encoded by PRKACA.
- pmet_HMR_9577 [cytosol] + 1.7361 prot_Q15772 [extracellular] => ADP [cytosol] + phosphoprotein [cytosol]. (No43), encoded by SPEG.
- pmet_HMR_9577 [cytosol] + 1.7361 prot_Q7KZI7 [extracellular] => ADP [cytosol] + phosphoprotein [cytosol]. (No44), encoded by MARK2.
- pmet_HMR_9577 [cytosol] + 1.7361 prot_O94804 [extracellular] => ADP [cytosol] + phosphoprotein [cytosol]. (No45), encoded by STK10.
- pmet_HMR_9577 [cytosol] + 0.0010684 prot_O43283 [extracellular] => ADP [cytosol] + phosphoprotein [cytosol]. (No46), encoded by MAP3K13.
- pmet_HMR_9577 [cytosol] + 1.7361 prot_O60285 [extracellular] => ADP [cytosol] + phosphoprotein [cytosol]. (No47), encoded by NUAK1.
- pmet_HMR_9577 [cytosol] + 1.7361 prot_P27448 [extracellular] => ADP [cytosol] + phosphoprotein [cytosol]. (No48), encoded by MARK3.
- 0.003268 prot_O14733 [extracellular] + pmet_HMR_9577 [cytosol] => ADP [cytosol] + phosphoprotein [cytosol]. (No49), encoded by MAP2K7.
- pmet_HMR_9577 [cytosol] + 1.7361 prot_P10398 [extracellular] => ADP [cytosol] + phosphoprotein [cytosol]. (No50), encoded by ARAF.
- pmet_HMR_9577 [cytosol] + 1.7361 prot_Q9BUB5 [extracellular] => ADP [cytosol] + phosphoprotein [cytosol]. (No51), encoded by MKNK1.
- pmet_HMR_9577 [cytosol] + 0.00099206 prot_Q9UQ07 [extracellular] => ADP [cytosol] + phosphoprotein [cytosol]. (No52), encoded by MOK.
- pmet_HMR_9577 [cytosol] + 1.7361 prot_O94768 [extracellular] => ADP [cytosol] + phosphoprotein [cytosol]. (No53), encoded by STK17B.
- pmet_HMR_9577 [cytosol] + 1.7361 prot_Q8IYT8 [extracellular] => ADP [cytosol] + phosphoprotein [cytosol]. (No54), encoded by ULK2.
- pmet_HMR_9577 [cytosol] + 0.0010684 prot_Q9Y6R4 [extracellular] => ADP [cytosol] + phosphoprotein [cytosol]. (No55), encoded by MAP3K4.
- pmet_HMR_9577 [cytosol] + 1.7361 prot_Q6P0Q8 [extracellular] => ADP [cytosol] + phosphoprotein [cytosol]. (No56), encoded by MAST2.
- pmet_HMR_9577 [cytosol] + 1.7361 prot_Q9BQI3 [extracellular] => ADP [cytosol] + phosphoprotein [cytosol]. (No57), encoded by EIF2AK1.
- pmet_HMR_9577 [cytosol] + 0.00028345 prot_Q9UBE8 [extracellular] => ADP [cytosol] + phosphoprotein [cytosol]. (No58), encoded by NLK.
- pmet_HMR_9577 [cytosol] + 1.7361 prot_O14965 [extracellular] => ADP [cytosol] + phosphoprotein [cytosol]. (No59), encoded by AURKA.
- pmet_HMR_9577 [cytosol] + 1.7361 prot_Q8IW41 [extracellular] => ADP [cytosol] + phosphoprotein [cytosol]. (No60), encoded by MAPKAPK5.
- pmet_HMR_9577 [cytosol] + 0.0010684 prot_Q9NYL2 [extracellular] => ADP [cytosol] + phosphoprotein [cytosol]. (No61), encoded by MAP3K20.
- pmet_HMR_9577 [cytosol] + 0.0010684 prot_Q13233 [extracellular] => ADP [cytosol] + phosphoprotein [cytosol]. (No62), encoded by MAP3K1.
- pmet_HMR_9577 [cytosol] + 1.7361 prot_Q96SB4 [extracellular] => ADP [cytosol] + phosphoprotein [cytosol]. (No63), encoded by SRPK1.
- pmet_HMR_9577 [cytosol] + 1.7361 prot_O00311 [extracellular] => ADP [cytosol] + phosphoprotein [cytosol]. (No64), encoded by CDC7.
- pmet_HMR_9577 [cytosol] + 1.7361 prot_O60307 [extracellular] => ADP [cytosol] + phosphoprotein [cytosol]. (No65), encoded by MAST3.
- pmet_HMR_9577 [cytosol] + 1.7361 prot_Q9HBH9 [extracellular] => ADP [cytosol] + phosphoprotein [cytosol]. (No66), encoded by MKNK2.
- pmet_HMR_9577 [cytosol] + 0.00028345 prot_P28482 [extracellular] => ADP [cytosol] + phosphoprotein [cytosol]. (No67), encoded by MAPK1.
- pmet_HMR_9577 [cytosol] + 0.00099206 prot_Q00532 [extracellular] => ADP [cytosol] + phosphoprotein [cytosol]. (No68), encoded by CDKL1.
- pmet_HMR_9577 [cytosol] + 1.7361 prot_Q99986 [extracellular] => ADP [cytosol] + phosphoprotein [cytosol]. (No69), encoded by VRK1.
- pmet_HMR_9577 [cytosol] + 1.7361 prot_O75582 [extracellular] => ADP [cytosol] + phosphoprotein [cytosol]. (No70), encoded by RPS6KA5.
- pmet_HMR_9577 [cytosol] + 1.7361 prot_Q13043 [extracellular] => ADP [cytosol] + phosphoprotein [cytosol]. (No71), encoded by STK4.
- pmet_HMR_9577 [cytosol] + 1.7361 prot_P68400 [extracellular] => ADP [cytosol] + phosphoprotein [cytosol]. (No72), encoded by CSNK2A1.
- pmet_HMR_9577 [cytosol] + 1.7361 prot_O14730 [extracellular] => ADP [cytosol] + phosphoprotein [cytosol]. (No73), encoded by RIOK3.
- pmet_HMR_9577 [cytosol] + 1.7361 prot_Q9P1W9 [extracellular] => ADP [cytosol] + phosphoprotein [cytosol]. (No74), encoded by PIM2.
- pmet_HMR_9577 [cytosol] + 0.00099206 prot_Q00536 [extracellular] => ADP [cytosol] + phosphoprotein [cytosol]. (No75), encoded by CDK16.
- pmet_HMR_9577 [cytosol] + 1.7361 prot_Q9Y6E0 [extracellular] => ADP [cytosol] + phosphoprotein [cytosol]. (No76), encoded by STK24.
- pmet_HMR_9577 [cytosol] + 0.00028345 prot_P27361 [extracellular] => ADP [cytosol] + phosphoprotein [cytosol]. (No77), encoded by MAPK3.
- pmet_HMR_9577 [cytosol] + 1.7361 prot_Q96BR1 [extracellular] => ADP [cytosol] + phosphoprotein [cytosol]. (No78), encoded by SGK3.
- pmet_HMR_9577 [cytosol] + 5.0505e-06 prot_O43353 [extracellular] => ADP [cytosol] + phosphoprotein [cytosol]. (No79), encoded by RIPK2.
- pmet_HMR_9577 [cytosol] + 1.7361 prot_Q13188 [extracellular] => ADP [cytosol] + phosphoprotein [cytosol]. (No80), encoded by STK3.
- pmet_HMR_9577 [cytosol] + 1.7361 prot_Q09013 [extracellular] => ADP [cytosol] + phosphoprotein [cytosol]. (No81), encoded by DMPK.
- pmet_HMR_9577 [cytosol] + 2.1368e-06 prot_Q8IV63 [extracellular] => ADP [cytosol] + phosphoprotein [cytosol]. (No82), encoded by VRK3.
- pmet_HMR_9577 [cytosol] + 1.7361 prot_Q9UQB9 [extracellular] => ADP [cytosol] + phosphoprotein [cytosol]. (No83), encoded by AURKC.
- 5.291e-05 prot_Q9Y463 [extracellular] + pmet_HMR_9577 [cytosol] => ADP [cytosol] + phosphoprotein [cytosol]. (No84), encoded by DYRK1B.
- pmet_HMR_9577 [cytosol] + 1.7361 prot_P31751 [extracellular] => ADP [cytosol] + phosphoprotein [cytosol]. (No85), encoded by AKT2.
- pmet_HMR_9577 [cytosol] + 2.8058e-05 prot_Q9BZL6 [extracellular] => ADP [cytosol] + phosphoprotein [cytosol]. (No86), encoded by PRKD2.
- pmet_HMR_9577 [cytosol] + 1.7361 prot_Q9Y2H9 [extracellular] => ADP [cytosol] + phosphoprotein [cytosol]. (No87), encoded by MAST1.
- pmet_HMR_9577 [cytosol] + 0.00099206 prot_Q00534 [extracellular] => ADP [cytosol] + phosphoprotein [cytosol]. (No88), encoded by CDK6.
- pmet_HMR_9577 [cytosol] + 2.1368e-06 prot_Q9UGJ0 [extracellular] => ADP [cytosol] + phosphoprotein [cytosol]. (No89), encoded by PRKAG2.
- pmet_HMR_9577 [cytosol] + 1.7361 prot_P53667 [extracellular] => ADP [cytosol] + phosphoprotein [cytosol]. (No90), encoded by LIMK1.
- 5.291e-05 prot_Q15569 [extracellular] + pmet_HMR_9577 [cytosol] => ADP [cytosol] + phosphoprotein [cytosol]. (No91), encoded by TESK1.
- pmet_HMR_9577 [cytosol] + 0.00028345 prot_P45983 [extracellular] => ADP [cytosol] + phosphoprotein [cytosol]. (No92), encoded by MAPK8.